AGORA2 Cutibacterium acnes HL043PA1: Urea cycle
Organism: Cutibacterium acnes HL043PA1
9 reactions and 10 genes.

reaction | equation | compartment | EC | gene rule | PMID
ACGS: N-acetylglutamate synthase | Acetyl-CoA + L-glutamate → N-acetyl-L-glutamate(2-) + CoA + H+ | cytosol | 2.3.1.1 | 765072.3.2429_19_1.peg or 765072.3.2429_19_1.peg | -
ACODAr: Acetylornithine deacetylase, reversible | N(2)-acetyl-L-ornithine + H2O ⇌ Acetate + Ornithine | cytosol | 3.5.1.14, 3.5.1.16 | 765072.3.2427_8.peg | -
GLYAMDTRc: Glycine Amidinotransferase, Cytosolic | L-arginine + Glycine ⇌ guanidinoacetic acid + Ornithine | cytosol | 2.1.4.1 | HMPREF9570_RS05570 or WP_002520051.1 | -
OCBT: ornithine carbamoyltransferase | Carbamoyl phosphate + Ornithine ⇌ L-citrulline + H+ + phosphate | cytosol | 2.1.3.3 | 765072.3.2340_21.peg | -
ORNDC: Ornithine Decarboxylase | H+ + Ornithine → CO2 + Putrescine | cytosol | 4.1.1.17 | WP_002516817.1 or HMPREF9570_RS06350 | -
SPMS: Spermidine Synthase | S-Adenosylmethioninamine + Putrescine → 5-Methylthioadenosine + H+ + Spermidine | cytosol | 2.5.1.16 | WP_002519472.1 | -
AGPR: N-acetyl-g-glutamyl-phosphate reductase | 2-acetamido-5-oxopentanoate + NADP+ + phosphate ⇌ N-acetyl-L-gamma-glutamyl phosphate(3-) + H+ + NADPH | cytosol | 1.2.1.38 | 765072.3.2428.peg | -
ARGN: Arginase | L-arginine + H2O → Ornithine + Urea | cytosol | 3.5.3.1 | WP_002519715.1 | -
G5SADs: L-Glutamate 5-Semialdehyde Dehydratase (Spontaneous) | L-Glutamate 5-semialdehyde → 1-Pyrroline-5-carboxylate + H2O + H+ | cytosol | - | - | -